Cysteine Metabolism in an organism or community that the file does not name
Subsystem of E. coli iJR904 (bioasp/meneco-pp), a genome-scale metabolic model of an organism or community that the file does not name. It holds 11 reactions.
The model file names no subsystems; reactions are grouped by the subsystem or pathway that their identifiers have in BiGG, VMH, KEGG or MetaCyc, so a group may be only a fragment of its pathway.

- Cys Gly C5H10N2O3S + H2O -> cys-L + Glycine in the cytosol. Alanyl aminopeptidase (cys-gly) (EC 3.4.11.1, 3.4.11.2, 3.4.11.23), no gene assigned.
- cys-L + H2O -> Pyruvate + Hydrogen sulfide + Ammonium in the cytosol. Cysteine Desulfhydrase (EC 4.4.1.1, 4.4.1.28, 4.4.1.8), no gene assigned.
- O-Acetyl-L-serine + Hydrogen sulfide -> Acetate + H+ + cys-L in the cytosol. Cysteine synthase (EC 2.5.1.47, 2.5.1.65), no gene assigned.
- cys-D + H2O -> Pyruvate + Hydrogen sulfide + Ammonium in the cytosol. D-cysteine desulfhydrase (EC 4.4.1.15), no gene assigned.
- 3-Sulfino-L-alanine + 2 H+ -> ala-L + Sulfur dioxide in the cytosol. L-cysteine sulfinic acid desulfurase (EC 4.1.1.12, 4.4.1.1), no gene assigned.
- Hydrogen cyanide + Mercaptopyruvate -> Pyruvate + Thiocyanate + H+ in the cytosol. 3-mercaptopyruvate sulfurtransferase (EC 2.8.1.2), no gene assigned.
- ATP C10H12N5O13P3 + GTP C10H12N5O14P3 + H2O + Sulfate -> Diphosphate + Phosphate + GDP C10H12N5O11P2 + Adenosine 5'-phosphosulfate in the cytosol. Sulfate adenyltransferase (EC 2.7.7.4), no gene assigned.
- Adenosine 5'-phosphosulfate + ATP C10H12N5O13P3 -> ADP C10H12N5O10P2 + H+ + 3'-Phosphoadenylyl sulfate in the cytosol. Adenylyl-sulfate kinase (EC 2.7.1.25), no gene assigned.
- Glutaredoxin (reduced) + 3'-Phosphoadenylyl sulfate -> Sulfite + 2 H+ + Adenosine 3',5'-bisphosphate + Glutaredoxin (oxidized) in the cytosol. Phosphoadenylyl-sulfate reductase (glutaredoxin) (EC 1.8.4.8), no gene assigned.
- H2O + Adenosine 3',5'-bisphosphate -> Phosphate + AMP C10H12N5O7P in the cytosol. 3',5'-bisphosphate nucleotidase (EC 3.1.3.7, 3.1.3.97), no gene assigned.
- Acetyl-CoA + ser-L <-> O-Acetyl-L-serine + Coenzyme A in the cytosol. Serine O-acetyltransferase (EC 2.3.1.30), no gene assigned.